Biosynthesis of various antibiotics - Streptomyces sp. HU2014
KEGG pathway sthu00998
Organism: Streptomyces sp. HU2014 (Prokaryotes > Bacteria > Actinomycetota > Streptomyces)
Projected from a reference pathway through KEGG orthologs, so not all of it need apply to this organism.
Only part of this genome's gene assignments is listed here.
Class: Metabolism > Biosynthesis of other secondary metabolites

[Reactions]
- Anthraniloyl-CoA => 2-Methylquinolin-4-ol. Anthraniloyl-CoA + 2 Malonyl-CoA <=> 2-Methylquinolin-4-ol + 3 CO2 + 3 CoA (R12049, EC 2.3.1.-). Catalysed by acyl carrier protein: M1P56_05430, M1P56_19170.
- O-Phospho-L-serine => N-[(2S)-2-Amino-2-carboxyethyl]-L-glutamate. O-Phospho-L-serine + L-Glutamate <=> N-[(2S)-2-Amino-2-carboxyethyl]-L-glutamate + Orthophosphate (R11705, EC 2.5.1.140). Catalysed by N-(2-amino-2-carboxyethyl)-L-glutamate synthase: sbnA (M1P56_12495).
